One subsystem of Recon205_20150128 (opencobra/cobratoolbox), a genome-scale metabolic model of Homo sapiens: 2071 reactions and 271 genes (part 6 of 15).

645. Y+LAT2 Utilized transport
   Sodium [extracellular space] + L-asparagine [extracellular space] + L-lysinium(1+) [cytosol] → Sodium [cytosol] + L-asparagine [cytosol] + L-lysinium(1+) [extracellular space]
   Genes: SLC7A6
   Evidence: PMID 14770309, 14770310

646. Amino Acid-Polyamine-Organocation (APC) TCDB:2.A.3.8.15
   L-asparagine [cytosol] + Ornithine [extracellular space] → Ornithine [cytosol] + L-asparagine [extracellular space]
   Genes: SLC7A9
   Evidence: PMID 14770309, 14770310

647. Y+LAT2 Utilized transport
   Sodium [extracellular space] + Ornithine [cytosol] + L-asparagine [extracellular space] → Sodium [cytosol] + L-asparagine [cytosol] + Ornithine [extracellular space]
   Genes: SLC7A6
   Evidence: PMID 14770309, 14770310

648. Amino Acid-Polyamine-Organocation (APC) TCDB:2.A.3.8.15
   L-asparagine [cytosol] + L-histidine [extracellular space] → L-asparagine [extracellular space] + L-histidine [cytosol]
   Genes: SLC7A9
   Evidence: PMID 14770309, 14770310

649. Y+LAT2 Utilized transport
   Sodium [extracellular space] + L-asparagine [extracellular space] + L-histidine [cytosol] → Sodium [cytosol] + L-asparagine [cytosol] + L-histidine [extracellular space]
   Genes: SLC7A6
   Evidence: PMID 14770309, 14770310

650. Amino Acid-Polyamine-Organocation (APC) TCDB:2.A.3.8.15
   L-asparagine [cytosol] + L-citrulline [extracellular space] → L-asparagine [extracellular space] + L-citrulline [cytosol]
   Genes: SLC7A9
   Evidence: PMID 14770309, 14770310

651. Y+LAT2 Utilized transport
   Sodium [extracellular space] + L-asparagine [extracellular space] + L-citrulline [cytosol] → Sodium [cytosol] + L-asparagine [cytosol] + L-citrulline [extracellular space]
   Genes: SLC7A6
   Evidence: PMID 14770309, 14770310

652. Major Facilitator(MFS) TCDB:2.A.1.44.1
   L-asparagine [extracellular space] ⇌ L-asparagine [cytosol]
   Genes: SLC43A1
   Evidence: PMID 10049700, 10574970, 11389679, 11557028, 11564694, 12824232, 12930836, 14574404, 16288981, 911815

653. Y+LAT2 Utilized transport
   L-citrulline [cytosol] + L-histidine [extracellular space] ⇌ L-histidine [cytosol] + L-citrulline [extracellular space]
   Genes: SLC7A6
   Evidence: PMID 14770309, 14770310

654. Amino Acid-Polyamine-Organocation (APC) TCDB:2.A.3.8.15
   Glycine [cytosol] + L-citrulline [extracellular space] → Glycine [extracellular space] + L-citrulline [cytosol]
   Genes: SLC7A9
   Evidence: PMID 14770309, 14770310

655. Y+LAT2 Utilized transport
   Sodium [extracellular space] + Glycine [extracellular space] + L-citrulline [cytosol] → Sodium [cytosol] + Glycine [cytosol] + L-citrulline [extracellular space]
   Genes: SLC7A6
   Evidence: PMID 14770309, 14770310

656. Amino Acid-Polyamine-Organocation (APC) TCDB:2.A.3.8.15
   L-glutamine [cytosol] + L-citrulline [extracellular space] → L-glutamine [extracellular space] + L-citrulline [cytosol]
   Genes: SLC7A9
   Evidence: PMID 14770309, 14770310

657. Y+LAT2 Utilized transport
   Sodium [extracellular space] + L-glutamine [extracellular space] + L-citrulline [cytosol] → Sodium [cytosol] + L-glutamine [cytosol] + L-citrulline [extracellular space]
   Genes: SLC7A6
   Evidence: PMID 14770309, 14770310

658. Amino Acid-Polyamine-Organocation (APC) TCDB:2.A.3.8.15
   L-serine [cytosol] + L-citrulline [extracellular space] → L-serine [extracellular space] + L-citrulline [cytosol]
   Genes: SLC7A9
   Evidence: PMID 14770309, 14770310

659. Y+LAT2 Utilized transport
   Sodium [extracellular space] + L-serine [extracellular space] + L-citrulline [cytosol] → Sodium [cytosol] + L-serine [cytosol] + L-citrulline [extracellular space]
   Genes: SLC7A6
   Evidence: PMID 14770309, 14770310

660. Amino Acid-Polyamine-Organocation (APC) TCDB:2.A.3.8.15
   L-methionine [cytosol] + L-citrulline [extracellular space] → L-citrulline [cytosol] + L-methionine [extracellular space]
   Genes: SLC7A9
   Evidence: PMID 14770309, 14770310

661. Y+LAT2 Utilized transport
   Sodium [extracellular space] + L-citrulline [cytosol] + L-methionine [extracellular space] → Sodium [cytosol] + L-methionine [cytosol] + L-citrulline [extracellular space]
   Genes: SLC7A6
   Evidence: PMID 14770309, 14770310

662. Amino Acid-Polyamine-Organocation (APC) TCDB:2.A.3.8.15
   L-tryptophan [cytosol] + L-citrulline [extracellular space] → L-citrulline [cytosol] + L-tryptophan [extracellular space]
   Genes: SLC7A9
   Evidence: PMID 14770309, 14770310

663. Y+LAT2 Utilized transport
   Sodium [extracellular space] + L-citrulline [cytosol] + L-tryptophan [extracellular space] → Sodium [cytosol] + L-tryptophan [cytosol] + L-citrulline [extracellular space]
   Genes: SLC7A6
   Evidence: PMID 14770309, 14770310

664. Amino Acid-Polyamine-Organocation (APC) TCDB:2.A.3.8.15
   L-phenylalanine [cytosol] + L-citrulline [extracellular space] → L-citrulline [cytosol] + L-phenylalanine [extracellular space]
   Genes: SLC7A9
   Evidence: PMID 14770309, 14770310

665. Y+LAT2 Utilized transport
   Sodium [extracellular space] + L-citrulline [cytosol] + L-phenylalanine [extracellular space] → Sodium [cytosol] + L-phenylalanine [cytosol] + L-citrulline [extracellular space]
   Genes: SLC7A6
   Evidence: PMID 14770309, 14770310

666. Amino Acid-Polyamine-Organocation (APC) TCDB:2.A.3.8.15
   L-tyrosine [cytosol] + L-citrulline [extracellular space] → L-citrulline [cytosol] + L-tyrosine [extracellular space]
   Genes: SLC7A9
   Evidence: PMID 14770309, 14770310

667. Y+LAT2 Utilized transport
   Sodium [extracellular space] + L-citrulline [cytosol] + L-tyrosine [extracellular space] → Sodium [cytosol] + L-tyrosine [cytosol] + L-citrulline [extracellular space]
   Genes: SLC7A6
   Evidence: PMID 14770309, 14770310

668. Amino Acid-Polyamine-Organocation (APC) TCDB:2.A.3.8.15
   L-cysteine [cytosol] + L-citrulline [extracellular space] → L-cysteine [extracellular space] + L-citrulline [cytosol]
   Genes: SLC7A9
   Evidence: PMID 14770309, 14770310

669. Y+LAT2 Utilized transport
   Sodium [extracellular space] + L-cysteine [extracellular space] + L-citrulline [cytosol] → Sodium [cytosol] + L-cysteine [cytosol] + L-citrulline [extracellular space]
   Genes: SLC7A6
   Evidence: PMID 14770309, 14770310

670. Amino Acid-Polyamine-Organocation (APC) TCDB:2.A.3.8.15
   L-leucine [cytosol] + L-citrulline [extracellular space] → L-citrulline [cytosol] + L-leucine [extracellular space]
   Genes: SLC7A9
   Evidence: PMID 14770309, 14770310

671. Y+LAT2 Utilized transport
   Sodium [extracellular space] + L-citrulline [cytosol] + L-leucine [extracellular space] → Sodium [cytosol] + L-leucine [cytosol] + L-citrulline [extracellular space]
   Genes: SLC7A6
   Evidence: PMID 14770309, 14770310

672. Amino Acid-Polyamine-Organocation (APC) TCDB:2.A.3.8.15
   L-proline [cytosol] + L-citrulline [extracellular space] → L-citrulline [cytosol] + L-proline [extracellular space]
   Genes: SLC7A9
   Evidence: PMID 14770309, 14770310

673. Y+LAT2 Utilized transport
   Sodium [extracellular space] + L-citrulline [cytosol] + L-proline [extracellular space] → Sodium [cytosol] + L-proline [cytosol] + L-citrulline [extracellular space]
   Genes: SLC7A6
   Evidence: PMID 14770309, 14770310

674. Amino Acid-Polyamine-Organocation (APC) TCDB:2.A.3.8.15
   L-citrulline [extracellular space] + L-valine [cytosol] → L-citrulline [cytosol] + L-valine [extracellular space]
   Genes: SLC7A9
   Evidence: PMID 14770309, 14770310

675. Y+LAT2 Utilized transport
   Sodium [extracellular space] + L-citrulline [cytosol] + L-valine [extracellular space] → Sodium [cytosol] + L-citrulline [extracellular space] + L-valine [cytosol]
   Genes: SLC7A6
   Evidence: PMID 14770309, 14770310

676. Amino Acid-Polyamine-Organocation (APC) TCDB:2.A.3.8.15
   L-threonine [cytosol] + L-citrulline [extracellular space] → L-threonine [extracellular space] + L-citrulline [cytosol]
   Genes: SLC7A9
   Evidence: PMID 14770309, 14770310

677. Y+LAT2 Utilized transport
   Sodium [extracellular space] + L-threonine [extracellular space] + L-citrulline [cytosol] → Sodium [cytosol] + L-threonine [cytosol] + L-citrulline [extracellular space]
   Genes: SLC7A6
   Evidence: PMID 14770309, 14770310

678. Amino Acid-Polyamine-Organocation (APC) TCDB:2.A.3.8.15
   L-homoserine [cytosol] + L-citrulline [extracellular space] → L-citrulline [cytosol] + L-homoserine [extracellular space]
   Genes: SLC7A9
   Evidence: PMID 14770309, 14770310

679. Y+LAT2 Utilized transport
   Sodium [extracellular space] + L-citrulline [cytosol] + L-homoserine [extracellular space] → Sodium [cytosol] + L-homoserine [cytosol] + L-citrulline [extracellular space]
   Genes: SLC7A6
   Evidence: PMID 14770309, 14770310

680. Amino Acid-Polyamine-Organocation (APC) TCDB:2.A.3.8.15
   L-isoleucine [cytosol] + L-citrulline [extracellular space] → L-citrulline [cytosol] + L-isoleucine [extracellular space]
   Genes: SLC7A9
   Evidence: PMID 14770309, 14770310

681. Y+LAT2 Utilized transport
   Sodium [extracellular space] + L-citrulline [cytosol] + L-isoleucine [extracellular space] → Sodium [cytosol] + L-isoleucine [cytosol] + L-citrulline [extracellular space]
   Genes: SLC7A6
   Evidence: PMID 14770309, 14770310

682. CITRtr
   L-citrulline [extracellular space] ⇌ L-citrulline [cytosol]

683. L-isoleucine transport via diffusion (extracellular to cytosol)
   L-isoleucine [extracellular space] ⇌ L-isoleucine [cytosol]
   Genes: (SLC43A1) or (SLC43A2)
   Evidence: PMID 12930836, 14624363, 15659399

684. Amino Acid-Polyamine-Organocation (APC) TCDB:2.A.3.8.1
   Glycine [extracellular space] + L-isoleucine [cytosol] ⇌ Glycine [cytosol] + L-isoleucine [extracellular space]
   Genes: SLC7A5
   Evidence: PMID 14770309, 14770310

685. L-cysteine/glycine reversible exchanger
   L-cysteine [cytosol] + Glycine [extracellular space] ⇌ L-cysteine [extracellular space] + Glycine [cytosol]
   Genes: (SLC3A2) and (SLC7A8) or (SLC3A2) and (SLC7A8) or (SLC7A10) and (SLC3A2)
   Evidence: PMID 10734121, 10863037, 14770310
   Note: Merged CYSGLYexR and CYSGLYex - (May 2011) IT

686. L-cysteine/L-glutamine Na-dependent exchange (Cys-L in)
   Sodium [extracellular space] + L-cysteine [extracellular space] + L-glutamine [cytosol] → Sodium [cytosol] + L-cysteine [cytosol] + L-glutamine [extracellular space]
   Genes: SLC1A5
   Evidence: PMID 14530974
   Note: SAB  see Kanai and Hediger 2004 (2003), PMID 14530974

687. L-cysteine transport via diffusion (extracellular to cytosol)
   L-cysteine [extracellular space] ⇌ L-cysteine [cytosol]
   Genes: SLC43A2
   Evidence: PMID 14624363, 15659399

688. L-cysteine/L-glutamine Na-dependent exchange (Gln-L in)
   Sodium [extracellular space] + L-cysteine [cytosol] + L-glutamine [extracellular space] → Sodium [cytosol] + L-cysteine [extracellular space] + L-glutamine [cytosol]
   Genes: SLC1A5
   Evidence: PMID 14530974
   Note: SAB  see Kanai and Hediger 2004 (2003), PMID 14530974

689. L-serine/L-cysteine Na-dependent exchange (Cys-L in)
   Sodium [extracellular space] + L-cysteine [extracellular space] + L-serine [cytosol] → Sodium [cytosol] + L-cysteine [cytosol] + L-serine [extracellular space]
   Genes: (SLC1A4) or (SLC1A5)
   Evidence: PMID 14530974
   Note: SAB  see Kanai and Hediger 2004 (2003), PMID 14530974

690. L-serine/L-cysteine Na-dependent exchange (Ser-L in)
   Sodium [extracellular space] + L-cysteine [cytosol] + L-serine [extracellular space] → Sodium [cytosol] + L-cysteine [extracellular space] + L-serine [cytosol]
   Genes: (SLC1A4) or (SLC1A5)
   Evidence: PMID 14530974
   Note: SAB  see Kanai and Hediger 2004 (2003), PMID 14530974

691. L-cysteine reversible transport via sodium symport
   Sodium [extracellular space] + L-cysteine [extracellular space] → Sodium [cytosol] + L-cysteine [cytosol]
   Genes: (SLC6A14) or (SLC38A2) or ((SLC6A19) and (CLTRN or ACE2))
   Evidence: PMID 11133652, 12719981

692. L-cysteine/L-threonine Na-dependent exchange (Thr-L in)
   Sodium [extracellular space] + L-cysteine [cytosol] + L-threonine [extracellular space] → Sodium [cytosol] + L-cysteine [extracellular space] + L-threonine [cytosol]
   Genes: (SLC1A4) or (SLC1A5)
   Evidence: PMID 14530974
   Note: SAB  see Kanai and Hediger 2004 (2003), PMID 14530974

693. L-cysteine/L-threonine Na-dependent exchange (Cys-L in)
   Sodium [extracellular space] + L-cysteine [extracellular space] + L-threonine [cytosol] → Sodium [cytosol] + L-cysteine [cytosol] + L-threonine [extracellular space]
   Genes: (SLC1A4) or (SLC1A5)
   Evidence: PMID 14530974
   Note: SAB  see Kanai and Hediger 2004 (2003), PMID 14530974

694. Amino Acid-Polyamine-Organocation (APC) TCDB:2.A.3.8.1
   L-cysteine [cytosol] + L-serine [extracellular space] ⇌ L-cysteine [extracellular space] + L-serine [cytosol]
   Genes: SLC7A5
   Evidence: PMID 14770309, 14770310

695. Amino Acid-Polyamine-Organocation (APC) TCDB:2.A.3.8.1
   L-cysteine [cytosol] + L-methionine [extracellular space] ⇌ L-cysteine [extracellular space] + L-methionine [cytosol]
   Genes: SLC7A5
   Evidence: PMID 14770309, 14770310

696. Amino Acid-Polyamine-Organocation (APC) TCDB:2.A.3.8.1
   L-cysteine [cytosol] + L-tryptophan [extracellular space] ⇌ L-cysteine [extracellular space] + L-tryptophan [cytosol]
   Genes: SLC7A5
   Evidence: PMID 14770309, 14770310

697. Amino Acid-Polyamine-Organocation (APC) TCDB:2.A.3.8.1
   L-cysteine [cytosol] + L-phenylalanine [extracellular space] ⇌ L-cysteine [extracellular space] + L-phenylalanine [cytosol]
   Genes: SLC7A5
   Evidence: PMID 14770309, 14770310

698. Amino Acid-Polyamine-Organocation (APC) TCDB:2.A.3.8.1
   L-cysteine [cytosol] + L-tyrosine [extracellular space] ⇌ L-cysteine [extracellular space] + L-tyrosine [cytosol]
   Genes: SLC7A5
   Evidence: PMID 14770309, 14770310

699. Amino Acid-Polyamine-Organocation (APC) TCDB:2.A.3.8.1
   L-cysteine [extracellular space] + L-leucine [cytosol] ⇌ L-cysteine [cytosol] + L-leucine [extracellular space]
   Genes: SLC7A5
   Evidence: PMID 14770309, 14770310

700. Amino Acid-Polyamine-Organocation (APC) TCDB:2.A.3.8.1
   L-cysteine [extracellular space] + L-proline [cytosol] ⇌ L-cysteine [cytosol] + L-proline [extracellular space]
   Genes: SLC7A5
   Evidence: PMID 14770309, 14770310

701. Amino Acid-Polyamine-Organocation (APC) TCDB:2.A.3.8.1
   L-cysteine [extracellular space] + L-valine [cytosol] ⇌ L-cysteine [cytosol] + L-valine [extracellular space]
   Genes: SLC7A5
   Evidence: PMID 14770309, 14770310

702. Amino Acid-Polyamine-Organocation (APC) TCDB:2.A.3.8.1
   L-cysteine [extracellular space] + L-threonine [cytosol] ⇌ L-cysteine [cytosol] + L-threonine [extracellular space]
   Genes: SLC7A5
   Evidence: PMID 14770309, 14770310

703. Amino Acid-Polyamine-Organocation (APC) TCDB:2.A.3.8.1
   L-cysteine [extracellular space] + L-homoserine [cytosol] ⇌ L-cysteine [cytosol] + L-homoserine [extracellular space]
   Genes: SLC7A5
   Evidence: PMID 14770309, 14770310

704. Amino Acid-Polyamine-Organocation (APC) TCDB:2.A.3.8.1
   L-cysteine [extracellular space] + L-isoleucine [cytosol] ⇌ L-cysteine [cytosol] + L-isoleucine [extracellular space]
   Genes: SLC7A5
   Evidence: PMID 14770309, 14770310

705. Y+LAT2 Utilized transport
   Sodium [extracellular space] + L-cysteine [cytosol] + Glycine [extracellular space] → Sodium [cytosol] + L-cysteine [extracellular space] + Glycine [cytosol]
   Genes: SLC7A6
   Evidence: PMID 14770309, 14770310

706. Y+LAT2 Utilized transport
   Sodium [extracellular space] + L-cysteine [extracellular space] + Glycine [cytosol] → Sodium [cytosol] + L-cysteine [cytosol] + Glycine [extracellular space]
   Genes: SLC7A6
   Evidence: PMID 14770309, 14770310

707. Y+LAT2 Utilized transport
   Sodium [extracellular space] + L-cysteine [cytosol] + L-methionine [extracellular space] → Sodium [cytosol] + L-cysteine [extracellular space] + L-methionine [cytosol]
   Genes: SLC7A6
   Evidence: PMID 14770309, 14770310

708. Y+LAT2 Utilized transport
   Sodium [extracellular space] + L-cysteine [extracellular space] + L-methionine [cytosol] → Sodium [cytosol] + L-cysteine [cytosol] + L-methionine [extracellular space]
   Genes: SLC7A6
   Evidence: PMID 14770309, 14770310

709. Y+LAT2 Utilized transport
   Sodium [extracellular space] + L-cysteine [cytosol] + L-tryptophan [extracellular space] → Sodium [cytosol] + L-cysteine [extracellular space] + L-tryptophan [cytosol]
   Genes: SLC7A6
   Evidence: PMID 14770309, 14770310

710. Y+LAT2 Utilized transport
   Sodium [extracellular space] + L-cysteine [extracellular space] + L-tryptophan [cytosol] → Sodium [cytosol] + L-cysteine [cytosol] + L-tryptophan [extracellular space]
   Genes: SLC7A6
   Evidence: PMID 14770309, 14770310

711. Y+LAT2 Utilized transport
   Sodium [extracellular space] + L-cysteine [cytosol] + L-phenylalanine [extracellular space] → Sodium [cytosol] + L-cysteine [extracellular space] + L-phenylalanine [cytosol]
   Genes: SLC7A6
   Evidence: PMID 14770309, 14770310

712. Y+LAT2 Utilized transport
   Sodium [extracellular space] + L-cysteine [extracellular space] + L-phenylalanine [cytosol] → Sodium [cytosol] + L-cysteine [cytosol] + L-phenylalanine [extracellular space]
   Genes: SLC7A6
   Evidence: PMID 14770309, 14770310

713. Y+LAT2 Utilized transport
   Sodium [extracellular space] + L-cysteine [cytosol] + L-tyrosine [extracellular space] → Sodium [cytosol] + L-cysteine [extracellular space] + L-tyrosine [cytosol]
   Genes: SLC7A6
   Evidence: PMID 14770309, 14770310

714. Y+LAT2 Utilized transport
   Sodium [extracellular space] + L-cysteine [extracellular space] + L-tyrosine [cytosol] → Sodium [cytosol] + L-cysteine [cytosol] + L-tyrosine [extracellular space]
   Genes: SLC7A6
   Evidence: PMID 14770309, 14770310

715. Y+LAT2 Utilized transport
   Sodium [extracellular space] + L-cysteine [cytosol] + L-leucine [extracellular space] → Sodium [cytosol] + L-cysteine [extracellular space] + L-leucine [cytosol]
   Genes: SLC7A6
   Evidence: PMID 14770309, 14770310

716. Y+LAT2 Utilized transport
   Sodium [extracellular space] + L-cysteine [extracellular space] + L-leucine [cytosol] → Sodium [cytosol] + L-cysteine [cytosol] + L-leucine [extracellular space]
   Genes: SLC7A6
   Evidence: PMID 14770309, 14770310

717. Y+LAT2 Utilized transport
   Sodium [extracellular space] + L-cysteine [cytosol] + L-proline [extracellular space] → Sodium [cytosol] + L-cysteine [extracellular space] + L-proline [cytosol]
   Genes: SLC7A6
   Evidence: PMID 14770309, 14770310

718. Y+LAT2 Utilized transport
   Sodium [extracellular space] + L-cysteine [extracellular space] + L-proline [cytosol] → Sodium [cytosol] + L-cysteine [cytosol] + L-proline [extracellular space]
   Genes: SLC7A6
   Evidence: PMID 14770309, 14770310

719. Y+LAT2 Utilized transport
   Sodium [extracellular space] + L-cysteine [cytosol] + L-valine [extracellular space] → Sodium [cytosol] + L-cysteine [extracellular space] + L-valine [cytosol]
   Genes: SLC7A6
   Evidence: PMID 14770309, 14770310

720. Y+LAT2 Utilized transport
   Sodium [extracellular space] + L-cysteine [extracellular space] + L-valine [cytosol] → Sodium [cytosol] + L-cysteine [cytosol] + L-valine [extracellular space]
   Genes: SLC7A6
   Evidence: PMID 14770309, 14770310

721. Y+LAT2 Utilized transport
   Sodium [extracellular space] + L-cysteine [cytosol] + L-homoserine [extracellular space] → Sodium [cytosol] + L-cysteine [extracellular space] + L-homoserine [cytosol]
   Genes: SLC7A6
   Evidence: PMID 14770309, 14770310

722. Y+LAT2 Utilized transport
   Sodium [extracellular space] + L-cysteine [extracellular space] + L-homoserine [cytosol] → Sodium [cytosol] + L-cysteine [cytosol] + L-homoserine [extracellular space]
   Genes: SLC7A6
   Evidence: PMID 14770309, 14770310

723. Y+LAT2 Utilized transport
   Sodium [extracellular space] + L-cysteine [cytosol] + L-isoleucine [extracellular space] → Sodium [cytosol] + L-cysteine [extracellular space] + L-isoleucine [cytosol]
   Genes: SLC7A6
   Evidence: PMID 14770309, 14770310

724. Y+LAT2 Utilized transport
   Sodium [extracellular space] + L-cysteine [extracellular space] + L-isoleucine [cytosol] → Sodium [cytosol] + L-cysteine [cytosol] + L-isoleucine [extracellular space]
   Genes: SLC7A6
   Evidence: PMID 14770309, 14770310

725. Amino Acid-Polyamine-Organocation (APC) TCDB:2.A.3.8.15
   L-cysteine [cytosol] + L-lysinium(1+) [extracellular space] → L-cysteine [extracellular space] + L-lysinium(1+) [cytosol]
   Genes: SLC7A9
   Evidence: PMID 14770309, 14770310

726. Y+LAT2 Utilized transport
   Sodium [extracellular space] + L-cysteine [extracellular space] + L-lysinium(1+) [cytosol] → Sodium [cytosol] + L-cysteine [cytosol] + L-lysinium(1+) [extracellular space]
   Genes: SLC7A6
   Evidence: PMID 14770309, 14770310

727. Amino Acid-Polyamine-Organocation (APC) TCDB:2.A.3.8.15
   L-cysteine [cytosol] + Ornithine [extracellular space] → Ornithine [cytosol] + L-cysteine [extracellular space]
   Genes: SLC7A9
   Evidence: PMID 14770309, 14770310

728. Y+LAT2 Utilized transport
   Sodium [extracellular space] + Ornithine [cytosol] + L-cysteine [extracellular space] → Sodium [cytosol] + L-cysteine [cytosol] + Ornithine [extracellular space]
   Genes: SLC7A6
   Evidence: PMID 14770309, 14770310

729. Amino Acid-Polyamine-Organocation (APC) TCDB:2.A.3.8.15
   L-cysteine [cytosol] + L-histidine [extracellular space] → L-cysteine [extracellular space] + L-histidine [cytosol]
   Genes: SLC7A9
   Evidence: PMID 14770309, 14770310

730. Y+LAT2 Utilized transport
   Sodium [extracellular space] + L-cysteine [extracellular space] + L-histidine [cytosol] → Sodium [cytosol] + L-cysteine [cytosol] + L-histidine [extracellular space]
   Genes: SLC7A6
   Evidence: PMID 14770309, 14770310

731. transport of L-Cysteine into the cell coupled with co-transport with Sodium and counter transport with proton by SNAT5 transporter.
   proton [cytosol] + Sodium [extracellular space] + L-cysteine [extracellular space] ⇌ proton [extracellular space] + Sodium [cytosol] + L-cysteine [cytosol]
   Genes: SLC38A5
   Evidence: PMID 12845534, 18195088
   Note: SNAT5 performs both symport with sodium and antiport with proton, for the net transport of neutral amino acid into the cell. Cellular localization has been reported in stomach, brain, liver, lung, small intestine, spleen, colon and kidney. (PMID: 12845534)

732. L-histidine transport in via sodium symport
   Sodium [extracellular space] + L-histidine [extracellular space] → Sodium [cytosol] + L-histidine [cytosol]
   Genes: (SLC6A14) or (SLC38A2)
   Evidence: PMID 10747860, 10930503

733. Histidine transport (Na, H coupled)
   proton [cytosol] + 2 Sodium [extracellular space] + L-histidine [extracellular space] ⇌ proton [extracellular space] + 2 Sodium [cytosol] + L-histidine [cytosol]
   Genes: SLC38A3
   Evidence: PMID 10823827, 12845534
   Note: SAB based om PMID 10823827

734. Y+LAT2 Utilized transport
   L-lysinium(1+) [extracellular space] + L-histidine [cytosol] ⇌ L-lysinium(1+) [cytosol] + L-histidine [extracellular space]
   Genes: SLC7A6
   Evidence: PMID 14770309, 14770310

735. L-histidine transport via diffusion (extracellular to cytosol)
   L-histidine [extracellular space] → L-histidine [cytosol]
   Genes: SLC38A4
   Evidence: PMID 11342143, 11414754

736. Y+LAT2 Utilized transport
   Ornithine [extracellular space] + L-histidine [cytosol] ⇌ Ornithine [cytosol] + L-histidine [extracellular space]
   Genes: SLC7A6
   Evidence: PMID 14770309, 14770310

737. Amino Acid-Polyamine-Organocation (APC) TCDB:2.A.3.8.15
   Glycine [cytosol] + L-histidine [extracellular space] → Glycine [extracellular space] + L-histidine [cytosol]
   Genes: SLC7A9
   Evidence: PMID 14770309, 14770310

738. glycine transport via sodium symport
   Sodium [extracellular space] + Glycine [extracellular space] → Sodium [cytosol] + Glycine [cytosol]
   Genes: (SLC38A1) or (SLC6A14) or (SLC38A2) or (SLC38A4) or ((SLC6A19) and (CLTRN or ACE2))
   Evidence: PMID 10747860, 10891391, 10930503, 11325958, 11342143, 11414754
   Note: SAB irreversible

739. Glycine secretion via secretory vesicle (ATP driven)
   Water [cytosol] + ATP [cytosol] + Glycine [cytosol] → ADP [cytosol] + proton [cytosol] + hydrogenphosphate [cytosol] + Glycine [extracellular space]
   Genes: SLC32A1
   Evidence: PMID 12750892, 15383652
   Note: SAB This reaction represents the ATP driven secretion of glu from the cell.  It leaves out the vesicle because a compartment is not available for that. ATP demand is not known for sure stoichiometrically, but 1:1 H coupling ratio is assumed, which could translate to 3 gly/ATP.

740. D-Serine/Glycine reversible exchange
   Glycine [cytosol] + D-serine [extracellular space] ⇌ Glycine [extracellular space] + D-serine [cytosol]
   Genes: (SLC7A10) and (SLC3A2)
   Evidence: PMID 10734121, 10863037, 14770310

741. L-Serine/Glycine reversible exchange
   Glycine [cytosol] + L-serine [extracellular space] ⇌ Glycine [extracellular space] + L-serine [cytosol]
   Genes: (SLC7A10) and (SLC3A2)
   Evidence: PMID 10734121, 10863037, 14770310

742. L-threonine/glycine reversible exchange
   Glycine [cytosol] + L-threonine [extracellular space] ⇌ Glycine [extracellular space] + L-threonine [cytosol]
   Genes: (SLC7A10) and (SLC3A2)
   Evidence: PMID 10734121, 10863037, 14770310

743. Amino Acid-Polyamine-Organocation (APC) TCDB:2.A.3.8.1
   L-glutamine [cytosol] + Glycine [extracellular space] ⇌ L-glutamine [extracellular space] + Glycine [cytosol]
   Genes: SLC7A5
   Evidence: PMID 14770309, 14770310

744. L-serine/L-glutamine Na-dependent exchange (Gln-L in)
   Sodium [extracellular space] + L-glutamine [extracellular space] + L-serine [cytosol] → Sodium [cytosol] + L-glutamine [cytosol] + L-serine [extracellular space]
   Genes: SLC1A5
   Evidence: PMID 14530974
   Note: SAB  see Kanai and Hediger 2004 (2003), PMID 14530974

745. Glutamine transport (Na, H coupled)
   proton [cytosol] + 2 Sodium [extracellular space] + L-glutamine [extracellular space] ⇌ proton [extracellular space] + 2 Sodium [cytosol] + L-glutamine [cytosol]
   Genes: (SLC38A5) or (SLC38A3)
   Evidence: PMID 10823827, 12845534
   Note: SAB based om PMID 10823827

746. D-Serine/Glutamine reversible exchange
   L-glutamine [cytosol] + D-serine [extracellular space] ⇌ L-glutamine [extracellular space] + D-serine [cytosol]
   Genes: (SLC7A10) and (SLC3A2)
   Evidence: PMID 10734121, 10863037, 14770310

747. L-glutamine reversible transport via sodium symport
   Sodium [extracellular space] + L-glutamine [extracellular space] → Sodium [cytosol] + L-glutamine [cytosol]
   Genes: (SLC38A1) or (SLC6A14) or (SLC38A2) or (SLC38A4) or ((SLC6A19) and (CLTRN or ACE2))
   Evidence: PMID 10747860, 10891391, 10930503, 11325958, 11342143, 11414754

748. L-Serine/Glutamine reversible exchange
   L-glutamine [cytosol] + L-serine [extracellular space] ⇌ L-glutamine [extracellular space] + L-serine [cytosol]
   Genes: (SLC7A10) and (SLC3A2)
   Evidence: PMID 10734121, 10863037, 14770310

749. L-threonine/L-glutamine Na-dependent exchange (Gln-L in)
   Sodium [extracellular space] + L-glutamine [extracellular space] + L-threonine [cytosol] → Sodium [cytosol] + L-glutamine [cytosol] + L-threonine [extracellular space]
   Genes: SLC1A5
   Evidence: PMID 14530974
   Note: SAB  see Kanai and Hediger 2004 (2003), PMID 14530974

750. L-serine/L-glutamine Na-dependent exchange (Ser-L in)
   Sodium [extracellular space] + L-glutamine [cytosol] + L-serine [extracellular space] → Sodium [cytosol] + L-glutamine [extracellular space] + L-serine [cytosol]
   Genes: SLC1A5
   Evidence: PMID 14530974
   Note: SAB  see Kanai and Hediger 2004 (2003), PMID 14530974

751. L-threonine/glycine reversible exchange
   L-glutamine [cytosol] + L-threonine [extracellular space] ⇌ L-glutamine [extracellular space] + L-threonine [cytosol]
   Genes: (SLC7A10) and (SLC3A2)
   Evidence: PMID 10734121, 10863037, 14770310

752. Amino Acid-Polyamine-Organocation (APC) TCDB:2.A.3.8.1
   L-glutamine [extracellular space] + L-methionine [cytosol] ⇌ L-glutamine [cytosol] + L-methionine [extracellular space]
   Genes: SLC7A5
   Evidence: PMID 14770309, 14770310

753. L-threonine/L-glutamine Na-dependent exchange (Thr-L in)
   Sodium [extracellular space] + L-glutamine [cytosol] + L-threonine [extracellular space] → Sodium [cytosol] + L-glutamine [extracellular space] + L-threonine [cytosol]
   Genes: SLC1A5
   Evidence: PMID 14530974
   Note: SAB  see Kanai and Hediger 2004 (2003), PMID 14530974

754. Amino Acid-Polyamine-Organocation (APC) TCDB:2.A.3.8.1
   L-glutamine [extracellular space] + L-tryptophan [cytosol] ⇌ L-glutamine [cytosol] + L-tryptophan [extracellular space]
   Genes: SLC7A5
   Evidence: PMID 14770309, 14770310

755. Amino Acid-Polyamine-Organocation (APC) TCDB:2.A.3.8.1
   L-glutamine [extracellular space] + L-phenylalanine [cytosol] ⇌ L-glutamine [cytosol] + L-phenylalanine [extracellular space]
   Genes: SLC7A5
   Evidence: PMID 14770309, 14770310

756. Amino Acid-Polyamine-Organocation (APC) TCDB:2.A.3.8.1
   L-glutamine [extracellular space] + L-tyrosine [cytosol] ⇌ L-glutamine [cytosol] + L-tyrosine [extracellular space]
   Genes: SLC7A5
   Evidence: PMID 14770309, 14770310

757. Amino Acid-Polyamine-Organocation (APC) TCDB:2.A.3.8.1
   L-glutamine [extracellular space] + L-leucine [cytosol] ⇌ L-glutamine [cytosol] + L-leucine [extracellular space]
   Genes: SLC7A5
   Evidence: PMID 14770309, 14770310

758. Amino Acid-Polyamine-Organocation (APC) TCDB:2.A.3.8.1
   L-glutamine [extracellular space] + L-proline [cytosol] ⇌ L-glutamine [cytosol] + L-proline [extracellular space]
   Genes: SLC7A5
   Evidence: PMID 14770309, 14770310

759. Amino Acid-Polyamine-Organocation (APC) TCDB:2.A.3.8.1
   L-glutamine [extracellular space] + L-valine [cytosol] ⇌ L-glutamine [cytosol] + L-valine [extracellular space]
   Genes: SLC7A5
   Evidence: PMID 14770309, 14770310

760. Amino Acid-Polyamine-Organocation (APC) TCDB:2.A.3.8.1
   L-glutamine [extracellular space] + L-homoserine [cytosol] ⇌ L-glutamine [cytosol] + L-homoserine [extracellular space]
   Genes: SLC7A5
   Evidence: PMID 14770309, 14770310

761. Amino Acid-Polyamine-Organocation (APC) TCDB:2.A.3.8.1
   L-glutamine [extracellular space] + L-isoleucine [cytosol] ⇌ L-glutamine [cytosol] + L-isoleucine [extracellular space]
   Genes: SLC7A5
   Evidence: PMID 14770309, 14770310

762. Y+LAT2 Utilized transport
   Sodium [extracellular space] + L-glutamine [cytosol] + Glycine [extracellular space] → Sodium [cytosol] + L-glutamine [extracellular space] + Glycine [cytosol]
   Genes: SLC7A6
   Evidence: PMID 14770309, 14770310

763. Y+LAT2 Utilized transport
   Sodium [extracellular space] + L-glutamine [extracellular space] + Glycine [cytosol] → Sodium [cytosol] + L-glutamine [cytosol] + Glycine [extracellular space]
   Genes: SLC7A6
   Evidence: PMID 14770309, 14770310

764. Y+LAT2 Utilized transport
   Sodium [extracellular space] + L-glutamine [cytosol] + L-methionine [extracellular space] → Sodium [cytosol] + L-glutamine [extracellular space] + L-methionine [cytosol]
   Genes: SLC7A6
   Evidence: PMID 14770309, 14770310

765. Y+LAT2 Utilized transport
   Sodium [extracellular space] + L-glutamine [extracellular space] + L-methionine [cytosol] → Sodium [cytosol] + L-glutamine [cytosol] + L-methionine [extracellular space]
   Genes: SLC7A6
   Evidence: PMID 14770309, 14770310

766. Y+LAT2 Utilized transport
   Sodium [extracellular space] + L-glutamine [cytosol] + L-tryptophan [extracellular space] → Sodium [cytosol] + L-glutamine [extracellular space] + L-tryptophan [cytosol]
   Genes: SLC7A6
   Evidence: PMID 14770309, 14770310

767. Y+LAT2 Utilized transport
   Sodium [extracellular space] + L-glutamine [extracellular space] + L-tryptophan [cytosol] → Sodium [cytosol] + L-glutamine [cytosol] + L-tryptophan [extracellular space]
   Genes: SLC7A6
   Evidence: PMID 14770309, 14770310

768. Y+LAT2 Utilized transport
   Sodium [extracellular space] + L-glutamine [cytosol] + L-phenylalanine [extracellular space] → Sodium [cytosol] + L-glutamine [extracellular space] + L-phenylalanine [cytosol]
   Genes: SLC7A6
   Evidence: PMID 14770309, 14770310

769. Y+LAT2 Utilized transport
   Sodium [extracellular space] + L-glutamine [extracellular space] + L-phenylalanine [cytosol] → Sodium [cytosol] + L-glutamine [cytosol] + L-phenylalanine [extracellular space]
   Genes: SLC7A6
   Evidence: PMID 14770309, 14770310

770. Y+LAT2 Utilized transport
   Sodium [extracellular space] + L-glutamine [cytosol] + L-tyrosine [extracellular space] → Sodium [cytosol] + L-glutamine [extracellular space] + L-tyrosine [cytosol]
   Genes: SLC7A6
   Evidence: PMID 14770309, 14770310

771. Y+LAT2 Utilized transport
   Sodium [extracellular space] + L-glutamine [extracellular space] + L-tyrosine [cytosol] → Sodium [cytosol] + L-glutamine [cytosol] + L-tyrosine [extracellular space]
   Genes: SLC7A6
   Evidence: PMID 14770309, 14770310

772. Y+LAT2 Utilized transport
   Sodium [extracellular space] + L-glutamine [cytosol] + L-leucine [extracellular space] → Sodium [cytosol] + L-glutamine [extracellular space] + L-leucine [cytosol]
   Genes: SLC7A6
   Evidence: PMID 14770309, 14770310

773. Y+LAT2 Utilized transport
   Sodium [extracellular space] + L-glutamine [extracellular space] + L-leucine [cytosol] → Sodium [cytosol] + L-glutamine [cytosol] + L-leucine [extracellular space]
   Genes: SLC7A6
   Evidence: PMID 14770309, 14770310

774. Y+LAT2 Utilized transport
   Sodium [extracellular space] + L-glutamine [cytosol] + L-proline [extracellular space] → Sodium [cytosol] + L-glutamine [extracellular space] + L-proline [cytosol]
   Genes: SLC7A6
   Evidence: PMID 14770309, 14770310

775. Y+LAT2 Utilized transport
   Sodium [extracellular space] + L-glutamine [extracellular space] + L-proline [cytosol] → Sodium [cytosol] + L-glutamine [cytosol] + L-proline [extracellular space]
   Genes: SLC7A6
   Evidence: PMID 14770309, 14770310

776. Y+LAT2 Utilized transport
   Sodium [extracellular space] + L-glutamine [cytosol] + L-valine [extracellular space] → Sodium [cytosol] + L-glutamine [extracellular space] + L-valine [cytosol]
   Genes: SLC7A6
   Evidence: PMID 14770309, 14770310

777. Y+LAT2 Utilized transport
   Sodium [extracellular space] + L-glutamine [extracellular space] + L-valine [cytosol] → Sodium [cytosol] + L-glutamine [cytosol] + L-valine [extracellular space]
   Genes: SLC7A6
   Evidence: PMID 14770309, 14770310

778. Y+LAT2 Utilized transport
   Sodium [extracellular space] + L-glutamine [cytosol] + L-homoserine [extracellular space] → Sodium [cytosol] + L-glutamine [extracellular space] + L-homoserine [cytosol]
   Genes: SLC7A6
   Evidence: PMID 14770309, 14770310

779. Y+LAT2 Utilized transport
   Sodium [extracellular space] + L-glutamine [extracellular space] + L-homoserine [cytosol] → Sodium [cytosol] + L-glutamine [cytosol] + L-homoserine [extracellular space]
   Genes: SLC7A6
   Evidence: PMID 14770309, 14770310

780. Y+LAT2 Utilized transport
   Sodium [extracellular space] + L-glutamine [cytosol] + L-isoleucine [extracellular space] → Sodium [cytosol] + L-glutamine [extracellular space] + L-isoleucine [cytosol]
   Genes: SLC7A6
   Evidence: PMID 14770309, 14770310

781. Y+LAT2 Utilized transport
   Sodium [extracellular space] + L-glutamine [extracellular space] + L-isoleucine [cytosol] → Sodium [cytosol] + L-glutamine [cytosol] + L-isoleucine [extracellular space]
   Genes: SLC7A6
   Evidence: PMID 14770309, 14770310

782. Amino Acid-Polyamine-Organocation (APC) TCDB:2.A.3.8.15
   L-glutamine [cytosol] + L-lysinium(1+) [extracellular space] → L-glutamine [extracellular space] + L-lysinium(1+) [cytosol]
   Genes: SLC7A9
   Evidence: PMID 14770309, 14770310

783. Y+LAT2 Utilized transport
   Sodium [extracellular space] + L-glutamine [extracellular space] + L-lysinium(1+) [cytosol] → Sodium [cytosol] + L-glutamine [cytosol] + L-lysinium(1+) [extracellular space]
   Genes: SLC7A6
   Evidence: PMID 14770309, 14770310

784. Amino Acid-Polyamine-Organocation (APC) TCDB:2.A.3.8.15
   L-glutamine [cytosol] + Ornithine [extracellular space] → Ornithine [cytosol] + L-glutamine [extracellular space]
   Genes: SLC7A9
   Evidence: PMID 14770309, 14770310

785. Y+LAT2 Utilized transport
   Sodium [extracellular space] + Ornithine [cytosol] + L-glutamine [extracellular space] → Sodium [cytosol] + L-glutamine [cytosol] + Ornithine [extracellular space]
   Genes: SLC7A6
   Evidence: PMID 14770309, 14770310

786. Amino Acid-Polyamine-Organocation (APC) TCDB:2.A.3.8.15
   L-glutamine [cytosol] + L-histidine [extracellular space] → L-glutamine [extracellular space] + L-histidine [cytosol]
   Genes: SLC7A9
   Evidence: PMID 14770309, 14770310

787. Y+LAT2 Utilized transport
   Sodium [extracellular space] + L-glutamine [extracellular space] + L-histidine [cytosol] → Sodium [cytosol] + L-glutamine [cytosol] + L-histidine [extracellular space]
   Genes: SLC7A6
   Evidence: PMID 14770309, 14770310

788. Major Facilitator(MFS) TCDB:2.A.1.44.1
   L-glutamine [extracellular space] ⇌ L-glutamine [cytosol]
   Genes: SLC43A1
   Evidence: PMID 10049700, 10574970, 11389679, 11557028, 11564694, 12824232, 12930836, 14574404, 16288981, 911815

789. Amino Acid-Polyamine-Organocation (APC) TCDB:2.A.3.8.15
   L-serine [cytosol] + L-histidine [extracellular space] → L-serine [extracellular space] + L-histidine [cytosol]
   Genes: SLC7A9
   Evidence: PMID 14770309, 14770310

790. Y+LAT2 Utilized transport
   Sodium [extracellular space] + Glycine [extracellular space] + L-histidine [cytosol] → Sodium [cytosol] + Glycine [cytosol] + L-histidine [extracellular space]
   Genes: SLC7A6
   Evidence: PMID 14770309, 14770310

Subsystem: Transport, extracellular